One subsystem of AGORA2 Streptococcus agalactiae MRI Z1 022, a genome-scale metabolic model of Streptococcus agalactiae MRI Z1 022, version 2.01: 11 reactions and 11 genes.

- N6-(1,2-Dicarboxyethyl)-AMP <-> AMP + Fumarate in the cytosol. adenylsuccinate lyase (EC 4.3.2.2), encoded by (WP_017648136.1 or SAG0140_RS114925) or (WP_017648136.1 or SAG0140_RS114925).
- (S)-2-[5-Amino-1-(5-phospho-D-ribosyl)imidazole-4-carboxamido]succinate <-> 5-Amino-1-(5-Phospho-D-ribosyl)imidazole-4-carboxamide + Fumarate in the cytosol. adenylosuccinate lyase (EC 4.3.2.2), encoded by (WP_017648136.1 or SAG0140_RS114925) or (SAG0140_RS114925 or WP_017648136.1).
- 10-Formyltetrahydrofolate + 5-Amino-1-(5-Phospho-D-ribosyl)imidazole-4-carboxamide <-> 5-Formamido-1-(5-phospho-D-ribosyl)imidazole-4-carboxamide + 5,6,7,8-Tetrahydrofolate in the cytosol. Phosphoribosylaminoimidazolecarboxamide Formyltransferase (EC 2.1.2.3), encoded by 1154864.3.1644_12.peg.
- H2O + IMP <-> 5-Formamido-1-(5-phospho-D-ribosyl)imidazole-4-carboxamide in the cytosol. IMP Cyclohydrolase (EC 2.1.2.3, 3.5.4.10), encoded by 1154864.3.1644_12.peg.
- L-glutamine + H2O + 5-Phospho-alpha-D-ribose 1-diphosphate -> L-glutamate + Diphosphate + 5-Phospho-beta-D-ribosylamine in the cytosol. Glutamine Phosphoribosyldiphosphate Amidotransferase (EC 2.4.2.14), encoded by 1154864.3.1632.peg.
- ATP + Glycine + 5-Phospho-beta-D-ribosylamine -> ADP + N1-(5-Phospho-D-ribosyl)glycinamide + H+ + phosphate in the cytosol. phosphoribosylglycinamide synthetase (EC 6.3.4.13), encoded by 1154864.3.1657.peg.
- 10-Formyltetrahydrofolate + N1-(5-Phospho-D-ribosyl)glycinamide -> N2-Formyl-N1-(5-phospho-D-ribosyl)glycinamide + H+ + 5,6,7,8-Tetrahydrofolate in the cytosol. phosphoribosylglycinamide formyltransferase, irreversible (EC 2.1.2.2), encoded by 1154864.3.1630_3.peg.
- ATP + N2-Formyl-N1-(5-phospho-D-ribosyl)glycinamide + L-glutamine + H2O -> ADP + 2-(Formamido)-N1-(5-phospho-D-ribosyl)acetamidine + L-glutamate + H+ + phosphate in the cytosol. Phosphoribosylformylglycinamidine Synthase (EC 6.3.5.3), encoded by 1154864.3.1633_5_6.peg or 1154864.3.1633_5_6.peg.
- ATP + 2-(Formamido)-N1-(5-phospho-D-ribosyl)acetamidine -> ADP + 5-amino-1-(5-phospho-D-ribosyl)imidazole + 2 H+ + phosphate in the cytosol. phosphoribosylaminoimidazole synthase (EC 6.3.3.1), encoded by 1154864.3.1631_8.peg.
- 5-amino-1-(5-phospho-D-ribosyl)imidazole + ATP + Bicarbonate -> 5-amino-1-(5-phospho-D-ribosyl)imidazole-4-carboxylate + ADP + H+ + phosphate in the cytosol. Phosphoribosylaminoimidazole carboxylase (EC 4.1.1.21), encoded by 1154864.3.1658_22.peg or 1154864.3.1659_9.peg.
- 5-amino-1-(5-phospho-D-ribosyl)imidazole-4-carboxylate + L-aspartate + ATP -> (S)-2-[5-Amino-1-(5-phospho-D-ribosyl)imidazole-4-carboxamido]succinate + ADP + H+ + phosphate in the cytosol. phosphoribosylaminoimidazolesuccinocarboxamide synthase (EC 6.3.2.6), encoded by 1154864.3.1634_10.peg.

Genes: WP_017648136.1, SAG0140_RS114925, 1154864.3.1644_12.peg, 1154864.3.1658_22.peg, 1154864.3.1659_9.peg, 1154864.3.1630_3.peg, 1154864.3.1632.peg, 1154864.3.1657.peg, 1154864.3.1631_8.peg, 1154864.3.1634_10.peg, 1154864.3.1633_5_6.peg

Subsystem: Purine synthesis